Inorganic polyphosphates metabolism in Pseudomonas putida KT2440
Subsystem of iJN1463_irrev (pnnl/ChatGEM), a genome-scale metabolic model of Pseudomonas putida KT2440. It holds 3 reactions and 2 genes.
The model file names no subsystems; reactions are grouped by the subsystem or pathway that their identifiers have in BiGG, VMH, KEGG or MetaCyc, so a group may be only a fragment of its pathway.

reaction | equation | compartment | EC | gene rule | PMID
Polyphosphate utilization  GDP dependent | 47 GDP + Polyphosphate 50 => 47 GTP + Inorganic triphosphate | cytosol | - | ppk [PP_5217] | -
Inorganic diphosphatase | H2O + Diphosphate => 2 Phosphate | cytosol | - | ppa [PP_0538] | -
Polyphosphate kinase  PolyP synthesis (rev) | 47 ADP + Polyphosphate 50 => 47 ATP + Inorganic triphosphate | cytosol | - | ppk [PP_5217] | -

Genes: ppk, ppa